Terpenoid backbone biosynthesis in Streptococcus salivarius
Subsystem of 1316413.3 (emmamglass/PATHGENN), a genome-scale metabolic model of Streptococcus salivarius. It holds 11 reactions and 9 genes.
The model file names no subsystems; reactions are grouped by the subsystem or pathway that their identifiers have in BiGG, VMH, KEGG or MetaCyc, so a group may be only a fragment of its pathway.
Identifiers like ssah:HSISS4_00495 are KEGG genes, often of other species, which seem to stand in for this genome's matching genes.

reaction | equation | compartment | EC | gene rule | PMID
Hydroxymethylglutaryl-Coa Reductase | Mevalonic acid + 2 NAD + CoA ⇌ HMG-CoA + 2 NADH + 2 H+ | cytosol | 1.1.1.88 | ssah:HSISS4_00495 | -
(E)-4-hydroxy-3-methylbut-2-en-1-yl diphosphate reductase | 1-Hydroxy-2-methyl-2-butenyl 4-diphosphate + NADH + H+ → H2O + NAD + DMAPP | cytosol | 1.17.1.2 | piv:NCTC13079_00754 or sth:STH1670 | -
(2E,6E)-farnesyl diphosphate synthetase | DMAPP + Isopentenyldiphosphate → PPi + H+ + Geranyldiphosphate | cytosol | 2.5.1.1 | ssah:HSISS4_00773 | -
(2E,6E)-farnesyl diphosphate synthase | Geranyldiphosphate + Isopentenyldiphosphate → Farnesyldiphosphate + PPi + H+ | cytosol | 2.5.1.10 | ssah:HSISS4_00773 | -
Trans,Trans-Farnesyl-Diphosphate:Isopentenyl-Diphosphate Farnesyltranstransferase | Isopentenyldiphosphate + Farnesyldiphosphate → Geranylgeranyl diphosphate + PPi + H+ | cytosol | 2.5.1.29 | ssah:HSISS4_00773 | -
Isopentenylpyrophosphate Isomerase | Isopentenyldiphosphate ⇌ DMAPP | cytosol | 5.3.3.2 | ssah:HSISS4_00473 | -
(E)-4-hydroxy-3-methylbut-2-en-1-yl diphosphate reductase | NADPH + H+ + 1-Hydroxy-2-methyl-2-butenyl 4-diphosphate → H2O + NADP + Isopentenyldiphosphate | cytosol | 1.17.1.2 | piv:NCTC13079_00754 or sth:STH1670 | -
Di-Trans,Poly-Cis-Decaprenyl-Diphosphate:Isopentenyl-Diphosphate | trans,trans,cis-Geranylgeranyl diphosphate + 7 Isopentenyldiphosphate → 7 PPi + 7 H+ + Bactoprenyl diphosphate | cytosol | 2.5.1.31 | ssah:HSISS4_00149 | -
ATP:(R)-mevalonate 5-phosphotransferase | ATP + Mevalonic acid ⇌ 5-phosphomevalonate + ADP + H+ | cytosol | 2.7.1.36 | - | -
Atp:(R)-5-Phosphomevalonate Phosphotransferase | 5-phosphomevalonate + ATP + H+ ⇌ ADP + 5-diphosphomevalonate | cytosol | 2.7.4.2 | ssah:HSISS4_00472 | -
Atp:(R)-5-Diphosphomevalonate Carboxy-Lyase (Adding Atp; Isopentenyl-Diphosphate-Forming) | 5-diphosphomevalonate + ATP → Isopentenyldiphosphate + ADP + Phosphate + CO2 | cytosol | 4.1.1.33 | stf:Ssal_01607 or ssr:SALIVB_1532 | -

Genes: stf:Ssal_01607, ssr:SALIVB_1532, ssah:HSISS4_00773, ssah:HSISS4_00495, ssah:HSISS4_00149, ssah:HSISS4_00472, ssah:HSISS4_00473, piv:NCTC13079_00754, sth:STH1670